ecoli_k12_genome (kshitijtandon/fisabio-gapseq-workshop): phosphatidylethanolamine biosynthesis I
Organism: an organism or community that the file does not name
32 reactions and 2 genes.

1. CDP-diacylglycerol:L-serine 3-phosphatidyltransferase (rxn06044_c0), EC 2.7.8.8
   L-Serine + CDP-diacylglycerol -> 2 H+ + CMP + ps_BS  (cytosol)
   Genes: NP_417080.4

2. Phsophatidyl-L-serine carboxy-lyase (rxn06090_c0), EC 4.1.1.65
   H+ + ps_BS -> CO2 + Phosphatidylethanolamine  (cytosol)
   Genes: NP_418584.1

3. Phosphatidylserine syntase (n-C12:0) (rxn09205_c0), EC 2.7.8.8
   L-Serine + CDP-1,2-didodecanoylglycerol -> 2 H+ + CMP + phosphatidylserine didodecanoyl  (cytosol)
   Genes: NP_417080.4

4. Phosphatidylserine decarboxylase (n-C12:0) (rxn09197_c0), EC 4.1.1.65
   2 H+ + phosphatidylserine didodecanoyl -> CO2 + phosphatidylethanolamine didodecanoyl  (cytosol)
   Genes: NP_418584.1

5. Phosphatidylserine syntase (n-C14:0) (rxn09206_c0), EC 2.7.8.8
   L-Serine + CDP-1,2-ditetradecanoylglycerol -> 2 H+ + CMP + phosphatidylserine ditetradecanoyl  (cytosol)
   Genes: NP_417080.4

6. Phosphatidylserine decarboxylase (n-C14:0) (rxn09198_c0), EC 4.1.1.65
   2 H+ + phosphatidylserine ditetradecanoyl -> CO2 + phosphatidylethanolamine ditetradecanoyl  (cytosol)
   Genes: NP_418584.1

7. Phosphatidylserine syntase (n-C14:1) (rxn09207_c0), EC 2.7.8.8
   L-Serine + CDP-1,2-ditetradec-7-enoylglycerol -> 2 H+ + CMP + phosphatidylserine ditetradec-7-enoyl  (cytosol)
   Genes: NP_417080.4

8. Phosphatidylserine decarboxylase (n-C14:1) (rxn09199_c0), EC 4.1.1.65
   2 H+ + phosphatidylserine ditetradec-7-enoyl -> CO2 + phosphatidylethanolamine ditetradec-7-enoyl  (cytosol)
   Genes: NP_418584.1

9. Phosphatidylserine syntase (n-C16:0) (rxn09208_c0), EC 2.7.8.8
   L-Serine + CDP-1,2-dihexadecanoylglycerol -> 2 H+ + CMP + phosphatidylserine dihexadecanoyl  (cytosol)
   Genes: NP_417080.4

10. Phosphatidylserine decarboxylase (n-C16:0) (rxn09200_c0), EC 4.1.1.65
   2 H+ + phosphatidylserine dihexadecanoyl -> CO2 + phosphatidylethanolamine dihexadecanoyl  (cytosol)
   Genes: NP_418584.1

11. Phosphatidylserine syntase (n-C16:1) (rxn09209_c0), EC 2.7.8.8
   L-Serine + CDP-1,2-dihexadec-9-enoylglycerol -> 2 H+ + CMP + phosphatidylserine dihexadec-9-enoyl  (cytosol)
   Genes: NP_417080.4

12. Phosphatidylserine decarboxylase (n-C16:1) (rxn09201_c0), EC 4.1.1.65
   2 H+ + phosphatidylserine dihexadec-9-enoyl -> CO2 + phosphatidylethanolamine dihexadec-9enoyl  (cytosol)
   Genes: NP_418584.1

13. Phosphatidylserine syntase (n-C18:0) (rxn09210_c0), EC 2.7.8.8
   L-Serine + CDP-1,2-dioctadecanoylglycerol -> 2 H+ + CMP + phosphatidylserine dioctadecanoyl  (cytosol)
   Genes: NP_417080.4

14. Phosphatidylserine decarboxylase (n-C18:0) (rxn09202_c0), EC 4.1.1.65
   2 H+ + phosphatidylserine dioctadecanoyl -> CO2 + phosphatidylethanolamine dioctadecanoyl  (cytosol)
   Genes: NP_418584.1

15. Phosphatidylserine syntase (n-C18:1) (rxn09211_c0), EC 2.7.8.8
   L-Serine + CDP-1,2-dioctadec-11-enoylglycerol -> 2 H+ + CMP + phosphatidylserine dioctadec-11-enoyl  (cytosol)
   Genes: NP_417080.4

16. Phosphatidylserine decarboxylase (n-C18:1) (rxn09203_c0), EC 4.1.1.65
   2 H+ + phosphatidylserine dioctadec-11-enoyl -> CO2 + phosphatidylethanolamine dioctadec-11-enoyl  (cytosol)
   Genes: NP_418584.1

17. Phosphatidylserine syntase (Ecoli) (rxn10111_c0), EC 2.7.8.8
   L-Serine + CDP-diacylglycerol <-> H+ + CMP + phosphatidylserine (Ecoli)  (cytosol)
   Genes: NP_417080.4

18. Phosphatidylserine decarboxylase (Ecoli) (rxn10110_c0), EC 4.1.1.65
   H+ + phosphatidylserine (Ecoli) -> CO2 + Phosphatidylethanolamine (Ecoli)  (cytosol)
   Genes: NP_418584.1

19. isoheptadecanoyl-CDPdiacylglycerol-serine O-phosphatidyltransferase (rxn10226_c0), EC 2.7.8.8
   L-Serine + CDP-1,2-diisoheptadecanoylglycerol -> 2 H+ + CMP + Diisoheptadecanoylphosphatidylserine  (cytosol)
   Genes: NP_417080.4

20. isoheptadecanoyl-phosphatidylserine decarboxylase (rxn10232_c0), EC 4.1.1.65
   2 H+ + Diisoheptadecanoylphosphatidylserine <-> CO2 + Diisoheptadecanoylphosphatidylethanolamine  (cytosol)
   Genes: NP_418584.1

21. anteisoheptadecanoyl-CDPdiacylglycerol-serine O-phosphatidyltransferase (rxn10227_c0), EC 2.7.8.8
   L-Serine + CDP-1,2-dianteisoheptadecanoylglycerol -> 2 H+ + CMP + Dianteisoheptadecanoylphosphatidylserine  (cytosol)
   Genes: NP_417080.4

22. anteisoheptadecanoyl-phosphatidylserine decarboxylase (rxn10233_c0), EC 4.1.1.65
   2 H+ + Dianteisoheptadecanoylphosphatidylserine <-> CO2 + Dianteisoheptadecanoylphosphatidylethanolamine  (cytosol)
   Genes: NP_418584.1

23. isotetradecanoyl-CDPdiacylglycerol-serine O-phosphatidyltransferase (rxn10228_c0), EC 2.7.8.8
   L-Serine + CDP-1,2-diisotetradecanoylglycerol -> 2 H+ + CMP + Diisotetradecanoylphosphatidylserine  (cytosol)
   Genes: NP_417080.4

24. isotetradecanoyl-phosphatidylserine decarboxylase (rxn10234_c0), EC 4.1.1.65
   2 H+ + Diisotetradecanoylphosphatidylserine <-> CO2 + Diisotetradecanoylphosphatidylethanolamine  (cytosol)
   Genes: NP_418584.1

25. isopentadecanoyl-CDPdiacylglycerol-serine O-phosphatidyltransferase (rxn10229_c0), EC 2.7.8.8
   L-Serine + CDP-1,2-diisopentadecanoylglycerol -> 2 H+ + CMP + Diisopentadecanoylphosphatidylserine  (cytosol)
   Genes: NP_417080.4

26. isopentadecanoyl-phosphatidylserine decarboxylase (rxn10235_c0), EC 4.1.1.65
   2 H+ + Diisopentadecanoylphosphatidylserine <-> CO2 + Diisopentadecanoylphosphatidylethanolamine  (cytosol)
   Genes: NP_418584.1

27. anteisopentadecanoyl-CDPdiacylglycerol-serine O-phosphatidyltransferase (rxn10230_c0), EC 2.7.8.8
   L-Serine + CDP-1,2-dianteisopentadecanoylglycerol -> 2 H+ + CMP + Dianteisopentadecanoylphosphatidylserine  (cytosol)
   Genes: NP_417080.4

28. anteisopentadecanoyl-phosphatidylserine decarboxylase (rxn10236_c0), EC 4.1.1.65
   2 H+ + Dianteisopentadecanoylphosphatidylserine <-> CO2 + Dianteisopentadecanoylphosphatidylethanolamine  (cytosol)
   Genes: NP_418584.1

29. isohexadecanoyl-CDPdiacylglycerol-serine O-phosphatidyltransferase (rxn10231_c0), EC 2.7.8.8
   L-Serine + CDP-1,2-diisohexadecanoylglycerol -> 2 H+ + CMP + Diisohexadecanoylphosphatidylserine  (cytosol)
   Genes: NP_417080.4

30. isohexadecanoyl-phosphatidylserine decarboxylase (rxn10237_c0), EC 4.1.1.65
   2 H+ + Diisohexadecanoylphosphatidylserine <-> CO2 + Diisohexadecanoylphosphatidylethanolamine  (cytosol)
   Genes: NP_418584.1

31. archaetidylserine decarboxylase (rxn10440_c0), EC 4.1.1.65
   H+ + 2,3-O-phytanyl-sn-glycero-1-phosphoserine -> CO2 + 2,3-O-phytanyl-sn-glycero-1-phosphoethanolamine  (cytosol)
   Genes: NP_418584.1

32. hydroxyarchaetidylserine decarboxylase (rxn10553_c0), EC 4.1.1.65
   H+ + 2-O-(3’-hydroxy)phytanyl-3-O-phytanyl-sn-glycero-l-phosphoserine -> CO2 + 2-O-(3’-hydroxy)phytanyl-3-O-phytanyl-sn-glycero-l-phosphoethanolamine  (cytosol)
   Genes: NP_418584.1